# Cardiolipin Biosynthesis CL(18:1(9Z)/20:2(11Z,14Z)/22:5(7Z,10Z,13Z,16Z,19Z)/14:0) (SMP0292750)

Organism: Mus musculus
Category: Metabolite Pathway / Metabolic

## Description
Cardiolipin (CL) is an important component of the inner mitochondrial membrane where it constitutes about 20% of the total lipid composition. It is essential for the optimal function of numerous enzymes that are involved in mitochondrial energy metabolism (Wikipedia). Cardiolipin biosynthesis occurs mainly in the mitochondria, but there also exists an alternative synthesis route for CDP-diacylglycerol that takes place in the endoplasmic reticulum. This second route may supplement this pathway. All membrane-localized enzymes are coloured dark green in the image. First, dihydroxyacetone phosphate (or glycerone phosphate) from glycolysis is used by the cytosolic enzyme glycerol-3-phosphate dehydrogenase [NAD(+)] to synthesize sn-glycerol 3-phosphate. Second, the mitochondrial outer membrane enzyme glycerol-3-phosphate acyltransferase esterifies an acyl-group to the sn-1 position of sn-glycerol 3-phosphate to form 1-acyl-sn-glycerol 3-phosphate (lysophosphatidic acid or LPA). Third, the enzyme 1-acyl-sn-glycerol-3-phosphate acyltransferase converts LPA into phosphatidic acid (PA or 1,2-diacyl-sn-glycerol 3-phosphate) by esterifying an acyl-group to the sn-2 position of the glycerol backbone. PA is then transferred to the inner mitochondrial membrane to continue cardiolipin synthesis. Fourth, magnesium-dependent phosphatidate cytidylyltransferase catalyzes the conversion of PA into CDP-diacylglycerol. Fifth, CDP-diacylglycerol--glycerol-3-phosphate 3-phosphatidyltransferase synthesizes phosphatidylglycerophosphate (PGP). Sixth, phosphatidylglycerophosphatase and protein-tyrosine phosphatase dephosphorylates PGP to form phosphatidylglycerol (PG). Last, cardiolipin synthase catalyzes the synthesis of cardiolipin by transferring a phosphatidyl group from a second CDP-diacylglycerol to PG. It requires a divalent metal cation cofactor.

## Reactions among these elements
1. Dihydroxyacetone phosphate + NADH => Glycerol 3-phosphate + NAD; catalyst: Glycerol-3-phosphate dehydrogenase [NAD(+)], cytoplasmic (Gpd1)
2. Oleoyl-CoA + Glycerol 3-phosphate => Coenzyme A + LysoPA(18:1(9Z)/0:0); catalyst: Glycerol-3-phosphate acyltransferase (Gpam), glycerol-3-phosphate acyltransferase
3. LysoPA(18:1(9Z)/0:0) + Eicosadienoyl-CoA => Coenzyme A + PA(18:1(9Z)/20:2(11Z,14Z)); catalyst: 1-Acyl-sn-glycerol-3-phosphate acyltransferase epsilon

## Proteins
Glycerol-3-phosphate dehydrogenase [NAD(+)], cytoplasmic (Gpd1, P13707); Glycerol-3-phosphate dehydrogenase [NAD(+)], cytoplasmic (Gpd1, Q5DTS5); 1-Acyl-sn-glycerol-3-phosphate acyltransferase epsilon (Agpat5, Q9D1E8); 1-acyl-sn-glycerol-3-phosphate acyltransferase epsilon (Agpat5, Q8CGN6); Phosphatidate cytidylyltransferase 2 (Cds2, Q99L43); Phosphatidate cytidylyltransferase 2 (Cds2, Q6NSU1); CDP-diacylglycerol--glycerol-3-phosphate 3-phosphatidyltransferase, mitochondrial (Pgs1, Q8BHF7); CDP-diacylglycerol--glycerol-3-phosphate 3-phosphatidyltransferase, mitochondrial (Pgs1, Q8R4R7); Phosphatidylglycerophosphatase and protein-tyrosine phosphatase 1 (Ptpmt1, Q66GT5); Phosphatidylglycerophosphatase and protein-tyrosine phosphatase 1 (Ptpmt1, Q9D622); Glycerol-3-phosphate acyltransferase; Cardiolipin synthase

## Genes in the diagram
Gpam, Crls1

## Metabolites
Coenzyme A; Cytidine monophosphate; Cytidine triphosphate; Dihydroxyacetone phosphate; Eicosadienoyl-CoA; Glycerol 3-phosphate; Hydrogen Ion; LysoPA(18:1(9Z)/0:0); NAD; NADH; Oleoyl-CoA; PA(18:1(9Z)/20:2(11Z,14Z)); PG(16:0/16:0); Phosphate; Pyrophosphate; Water

## References
PMID 3027100, PMID 3755721, PMID 3015943, PMID 1721057, PMID 16682971, PMID 16141072